1207055.0 (lanl/friendlyNets): Fatty Acid Degradation
Organism: Sphingobium sp. C100
12 reactions and 48 genes.
The model file names no subsystems; reactions are grouped by the subsystem or pathway that their identifiers have in BiGG, VMH, KEGG or MetaCyc, so a group may be only a fragment of its pathway.

1. Octanoyl-CoA:oxygen 2-oxidoreductase (rxn02679_c0), EC 1.3.3.6, 1.3.99.-, 1.3.99.13
   Octanoyl-CoA + FAD + H+ ⇌ (2E)-Octenoyl-CoA + FADH2  (cytosol)
   Genes: ETI64699.1 or ETI65771.1 or ETI63670.1 or ETI61188.1 or ETI64649.1 or ETI63697.1 or ETI63456.1 or ETI64226.1 or ETI65791.1 or ETI64227.1 or ETI64256.1 or ETI63696.1

2. (S)-3-Hydroxybutanoyl-CoA:NAD+ oxidoreductase (rxn01451_c0), EC 1.1.1.211, 1.1.1.35
   NAD + (S)-3-Hydroxybutyryl-CoA ⇌ NADH + H+ + Acetoacetyl-CoA  (cytosol)
   Genes: ETI61146.1 or ETI64301.1 or ETI58989.1 or ETI63727.1 or ETI63731.1 or ETI61173.1 or ETI61148.1 or ETI58983.1 or ETI61167.1 or ETI64258.1 or ETI64233.1 or ETI63695.1 or ETI61149.1 or ETI61145.1 or ETI65244.1 or ETI60948.1 or ETI63720.1 or ETI63728.1 or ETI61184.1 or ETI65782.1

3. Acetyl-CoA:acetyl-CoA C-acetyltransferase (rxn00178_c0), EC 2.3.1.9
   2 Acetyl-CoA ⇌ CoA + Acetoacetyl-CoA  (cytosol)
   Genes: ETI64533.1 or ETI63689.1 or ETI61190.1 or ETI64216.1 or ETI58988.1 or ETI64702.1 or ETI61158.1 or ETI64647.1 or ETI58988.1 or ETI63689.1 or ETI61158.1 or ETI64702.1 or ETI64533.1 or ETI61190.1 or ETI65769.1 or ETI64008.1

4. Lauroyl-CoA:(acceptor) 2,3-oxidoreductase (rxn02720_c0), EC 1.3.3.6, 1.3.99.-, 1.3.99.13
   Lauroyl-CoA + FAD + H+ ⇌ (2E)-Dodecenoyl-CoA + FADH2  (cytosol)
   Genes: ETI64699.1 or ETI65771.1 or ETI63670.1 or ETI61188.1 or ETI64649.1 or ETI63697.1 or ETI63456.1 or ETI64226.1 or ETI65791.1 or ETI64227.1 or ETI64256.1 or ETI63696.1

5. Decanoyl-CoA:(acceptor) 2,3-oxidoreductase (rxn03253_c0), EC 1.3.3.6, 1.3.99.-, 1.3.99.13
   Decanoyl-CoA + FAD + H+ ⇌ FADH2 + (2E)-Decenoyl-CoA  (cytosol)
   Genes: ETI64699.1 or ETI65771.1 or ETI63670.1 or ETI61188.1 or ETI64649.1 or ETI63697.1 or ETI63456.1 or ETI64226.1 or ETI65791.1 or ETI64227.1 or ETI64256.1 or ETI63696.1

6. Glutaryl-CoA:(acceptor) 2,3-oxidoreductase (decarboxylating) (rxn01802_c0), EC 1.3.99.7
   Glutaryl-CoA + FAD + H+ → Crotonyl-CoA + CO2 + FADH2  (cytosol)
   Genes: ETI65771.1 or ETI63670.1 or ETI61188.1 or ETI64649.1 or ETI63697.1 or ETI63456.1 or ETI64226.1 or ETI65791.1 or ETI64642.1

7. Butanoyl-CoA:oxygen 2-oxidoreductase (rxn00872_c0), EC 1.3.3.6, 1.3.8.1, 1.3.99.-
   Crotonyl-CoA + FADH2 → Butyryl-CoA + FAD + H+  (cytosol)
   Genes: ETI64699.1 or ETI65771.1 or ETI63670.1 or ETI61188.1 or ETI64649.1 or ETI63697.1 or ETI63456.1 or ETI64226.1 or ETI65791.1 or ETI65401.1

8. (S)-3-Hydroxybutanoyl-CoA hydro-lyase (rxn02167_c0), EC 4.2.1.-, 4.2.1.17, 4.2.1.55
   (S)-3-Hydroxybutyryl-CoA ⇌ H2O + Crotonyl-CoA  (cytosol)
   Genes: ETI63731.1 or ETI61173.1 or ETI61148.1 or ETI58983.1 or ETI61167.1 or ETI64258.1 or ETI64233.1 or ETI63695.1 or ETI61149.1 or ETI61145.1 or ETI65244.1 or ETI60948.1 or ETI63720.1 or ETI63728.1 or ETI61184.1 or ETI65782.1 or ETI60501.1 or ETI65530.1 or ETI64553.1 or ETI65109.1

9. Tetradecanoyl-CoA:(acceptor) 2,3-oxidoreductase (rxn02803_c0), EC 1.3.3.6, 1.3.99.-, 1.3.99.13
   FAD + H+ + Myristoyl-CoA ⇌ (2E)-Tetradecenoyl-CoA + FADH2  (cytosol)
   Genes: ETI65771.1 or ETI63670.1 or ETI61188.1 or ETI64649.1 or ETI63697.1 or ETI63456.1 or ETI64226.1 or ETI65791.1 or ETI64227.1 or ETI64256.1 or ETI63696.1

10. (S)-3-Hydroxybutanoyl-CoA 3-epimerase (rxn02345_c0), EC 5.1.2.3
   (S)-3-Hydroxybutyryl-CoA ⇌ (R)-3-Hydroxybutanoyl-CoA  (cytosol)
   Genes: ETI58989.1

11. Palmitoyl-CoA:oxygen 2-oxidoreductase (rxn00946_c0), EC 1.3.3.6, 1.3.8.9, 1.3.99.-
   FAD + H+ + Palmitoyl-CoA ⇌ FADH2 + (2E)-Hexadecenoyl-CoA  (cytosol)
   Genes: ETI64699.1 or ETI65771.1 or ETI63670.1 or ETI61188.1 or ETI64649.1 or ETI63697.1 or ETI63456.1 or ETI64226.1 or ETI65791.1 or ETI64227.1 or ETI64256.1 or ETI63696.1

12. Hexanoyl-CoA:(acceptor) 2,3-oxidoreductase (rxn03251_c0), EC 1.3.3.6, 1.3.8.1, 1.3.99.-
   FAD + H+ + Hexanoyl-CoA ⇌ (2E)-Hexenoyl-CoA + FADH2  (cytosol)
   Genes: ETI64699.1 or ETI65771.1 or ETI63670.1 or ETI61188.1 or ETI64649.1 or ETI63697.1 or ETI63456.1 or ETI64226.1 or ETI65791.1 or ETI64227.1 or ETI64256.1 or ETI63696.1 or ETI65401.1

Genes: ETI64699.1, ETI65771.1, ETI63670.1, ETI61188.1, ETI64649.1, ETI63697.1, ETI63456.1, ETI64226.1, ETI65791.1, ETI64227.1, ETI64256.1, ETI63696.1, ETI61146.1, ETI64301.1, ETI58989.1, ETI63727.1, ETI63731.1, ETI61173.1, ETI61148.1, ETI58983.1, ETI61167.1, ETI64258.1, ETI64233.1, ETI63695.1, ETI61149.1, ETI61145.1, ETI65244.1, ETI60948.1, ETI63720.1, ETI63728.1, ETI61184.1, ETI65782.1, ETI64533.1, ETI63689.1, ETI61190.1, ETI64216.1, ETI58988.1, ETI64702.1, ETI61158.1, ETI64647.1, ETI65769.1, ETI64008.1, ETI64642.1, ETI65401.1, ETI60501.1, ETI65530.1, ETI64553.1, ETI65109.1